Cardiolipin Biosynthesis CL(i-13:0/14:0/i-15:0/i-19:0) (SMP0310679, PW316336)

Organism: Mus musculus
Category: Metabolite Pathway / Metabolic
Propagated by homology from PW233284

Summary:
Cardiolipin (CL) is an important component of the inner mitochondrial membrane where it constitutes about 20% of the total lipid composition. It is essential for the optimal function of numerous enzymes that are involved in mitochondrial energy metabolism (Wikipedia). Cardiolipin biosynthesis occurs mainly in the mitochondria, but there also exists an alternative synthesis route for CDP-diacylglycerol that takes place in the endoplasmic reticulum. This second route may supplement this pathway. All membrane-localized enzymes are coloured dark green in the image. First, dihydroxyacetone phosphate (or glycerone phosphate) from glycolysis is used by the cytosolic enzyme glycerol-3-phosphate dehydrogenase [NAD(+)] to synthesize sn-glycerol 3-phosphate. Second, the mitochondrial outer membrane enzyme glycerol-3-phosphate acyltransferase esterifies an acyl-group to the sn-1 position of sn-glycerol 3-phosphate to form 1-acyl-sn-glycerol 3-phosphate (lysophosphatidic acid or LPA). Third, the enzyme 1-acyl-sn-glycerol-3-phosphate acyltransferase converts LPA into phosphatidic acid (PA or 1,2-diacyl-sn-glycerol 3-phosphate) by esterifying an acyl-group to the sn-2 position of the glycerol backbone. PA is then transferred to the inner mitochondrial membrane to continue cardiolipin synthesis. Fourth, magnesium-dependent phosphatidate cytidylyltransferase catalyzes the conversion of PA into CDP-diacylglycerol. Fifth, CDP-diacylglycerol--glycerol-3-phosphate 3-phosphatidyltransferase synthesizes phosphatidylglycerophosphate (PGP). Sixth, phosphatidylglycerophosphatase and protein-tyrosine phosphatase dephosphorylates PGP to form phosphatidylglycerol (PG). Last, cardiolipin synthase catalyzes the synthesis of cardiolipin by transferring a phosphatidyl group from a second CDP-diacylglycerol to PG. It requires a divalent metal cation cofactor.

Reactions among these elements:
1. Dihydroxyacetone phosphate + NADH => Glycerol 3-phosphate + NAD; catalyst: Glycerol-3-phosphate dehydrogenase [NAD(+)], cytoplasmic (Gpd1)
2. Isotridecanoyl-CoA + Glycerol 3-phosphate => Coenzyme A + LysoPA(i-13:0/0:0); catalyst: Glycerol-3-phosphate acyltransferase

Proteins:
Glycerol-3-phosphate dehydrogenase [NAD(+)], cytoplasmic (Gpd1, P13707); Glycerol-3-phosphate dehydrogenase [NAD(+)], cytoplasmic (Gpd1, Q5DTS5); 1-Acyl-sn-glycerol-3-phosphate acyltransferase epsilon (Agpat5, Q9D1E8); 1-acyl-sn-glycerol-3-phosphate acyltransferase epsilon (Agpat5, Q8CGN6); Phosphatidate cytidylyltransferase 2 (Cds2, Q99L43); Phosphatidate cytidylyltransferase 2 (Cds2, Q6NSU1); CDP-diacylglycerol--glycerol-3-phosphate 3-phosphatidyltransferase, mitochondrial (Pgs1, Q8BHF7); CDP-diacylglycerol--glycerol-3-phosphate 3-phosphatidyltransferase, mitochondrial (Pgs1, Q8R4R7); Phosphatidylglycerophosphatase and protein-tyrosine phosphatase 1 (Ptpmt1, Q66GT5); Phosphatidylglycerophosphatase and protein-tyrosine phosphatase 1 (Ptpmt1, Q9D622); Glycerol-3-phosphate acyltransferase; Cardiolipin synthase

Genes in the diagram:
Gpam, Crls1

Metabolites:
CDP-DG(i-15:0/i-19:0); Coenzyme A; Cytidine monophosphate; Cytidine triphosphate; Dihydroxyacetone phosphate; Glycerol 3-phosphate; Hydrogen Ion; Isotridecanoyl-CoA; LysoPA(i-13:0/0:0); NAD; NADH; PG(16:0/16:0); Phosphate; Pyrophosphate; Tetradecanoyl-CoA ; Water

References:
PMID 3027100, PMID 3755721, PMID 3015943, PMID 1721057, PMID 16682971, PMID 16141072